Transport in Listeria monocytogenes serotype 4b str. 81-0592
Subsystem of 1196160.3 (emmamglass/PATHGENN), a genome-scale metabolic model of Listeria monocytogenes serotype 4b str. 81-0592. It holds 41 reactions.
The model file names no subsystems; reactions are grouped by the subsystem or pathway that their identifiers have in BiGG, VMH, KEGG or MetaCyc, so a group may be only a fragment of its pathway.

1. Biotin ABC transporter (rxn05223_c)
   BIOT [extracellular] + H2O [extracellular] + ATP [cytosol] -> ADP [cytosol] + Phosphate [cytosol] + H+ [cytosol] + BIOT [cytosol]

2. Mg2+-Importing Atpase (rxn08924_c), EC 3.6.3.2, 7.2.2.m
   Mg [extracellular] + H2O [extracellular] + ATP [cytosol] -> ADP [cytosol] + Phosphate [cytosol] + H+ [cytosol] + Mg [cytosol]

3. Cotransport of L-histidine and H+ (rxn44825_c)
   2 H+ [extracellular] + 2 L-Histidine [extracellular] <-> 2 H+ [cytosol] + 2 L-Histidine [cytosol]

4. Sulfite Reductase (methylmenaquinone) (rxn13746_c)
   Sulfite [extracellular] + 3 methymenaquinol 7 [extracellular] <-> 3 methylmenaquinone 7 [cytosol] + 3 H2O [cytosol] + H2S [cytosol]

5. Tetrathionate Reductase (rxn13752_c)
   Tetrathionate [extracellular] + methymenaquinol 7 [extracellular] <-> 2 H2S2O3 [cytosol] + methylmenaquinone 7 [cytosol]

6. Trithionate Reductase (rxn30531_c)
   Trithionate [extracellular] + Menaquinol 8 [extracellular] <-> Sulfite [cytosol] + H2S2O3 [cytosol] + Menaquinone 8 [cytosol]

7. sulfate transport exchange via proton symport (rxn10604_c)
   H+ [extracellular] + Sulfite [extracellular] <-> H+ [cytosol] + Sulfite [cytosol]

8. Light_rxn_1 (rxn31584_c)
   2 NADPH [cytosol] + O2 [cytosol] + 14 H+ [cytosol] -> 2 H2O [extracellular] + 2 NADP [cytosol] + 12 H+ [extracellular]

9. Thiamine Transport Via Abc System (rxn05177_c), EC 7.6.2.p
   Thiamin [extracellular] + H2O [extracellular] + ATP [cytosol] -> ADP [cytosol] + Phosphate [cytosol] + H+ [cytosol] + Thiamin [cytosol]

10. Nonpolar-Amino-Acid-Transporting Atpase (rxn05168_c), EC 3.6.3.22
   L-Valine [extracellular] + H2O [extracellular] + ATP [cytosol] -> ADP [cytosol] + Phosphate [cytosol] + H+ [cytosol] + L-Valine [cytosol]

11. - (rxn32502_c)
   L-Glutamate [extracellular] + L-Proline [extracellular] <-> L-Glutamate [cytosol] + L-Proline [cytosol]

12. aspartate-glutamate peroxisomal shuttle (rxn09865_c)
   L-Glutamate [extracellular] + L-Aspartate [extracellular] <-> L-Glutamate [cytosol] + L-Aspartate [cytosol]

13. Rxnbwi-115367.Ce (rxn05166_c)
   Co2+ [extracellular] + H2O [extracellular] + ATP [cytosol] <-> ADP [cytosol] + Phosphate [cytosol] + H+ [cytosol] + Co2+ [cytosol]

14. Riboflavin permease (rxn05224_c)
   Riboflavin [extracellular] <-> Riboflavin [cytosol]

15. nitrite Reductase (Menaquinole-8, periplasm) (rxn09019_c)
   Nitrite [extracellular] + 3 Menaquinol 8 [extracellular] + H+ [extracellular] -> 3 Menaquinone 8 [cytosol] + 2 H2O [cytosol] + NH3 [cytosol]

16. Chloride/Proton Antiport (rxn08233_c)
   2 Cl- [extracellular] + H+ [extracellular] <-> H+ [cytosol] + 2 Cl- [cytosol]

17. calcium efflux  via ABC system (rxn05513_c), EC 3.6.3.-, 3.6.3.8, 7.2.2.h
   H2O [extracellular] + ATP [cytosol] + Ca2+ [extracellular] <-> Ca2+ [cytosol] + ADP [cytosol] + Phosphate [cytosol] + H+ [cytosol]

18. Abc-Type Manganese Permease Complex (rxn05149_c), EC 3.6.3.35, 3.A.1.15.-, 7.2.2.c
   Mn2+ [extracellular] + H2O [extracellular] + ATP [cytosol] <-> Mn2+ [cytosol] + ADP [cytosol] + Phosphate [cytosol] + H+ [cytosol]

19. Cotransport of L-leucine and H+ (rxn46214_c)
   2 H+ [extracellular] + 2 L-Leucine [extracellular] <-> 2 H+ [cytosol] + 2 L-Leucine [cytosol]

20. sulfate transport via sodium symport (rxn12811_c)
   2 Na+ [extracellular] + Sulfate [extracellular] <-> 2 Na+ [cytosol] + Sulfate [cytosol]

21. Light_rxn_2 (rxn31585_c)
   3 Phosphate [extracellular] + 3 ADP [cytosol] + 14 H+ [extracellular] <-> 3 H2O [cytosol] + 3 ATP [cytosol] + 11 H+ [cytosol]

22. Cotransport of L-methionine and H+ (rxn47471_c)
   2 L-Methionine [extracellular] + 2 H+ [extracellular] <-> 2 L-Methionine [cytosol] + 2 H+ [cytosol]

23. Nicotinamide Transport (rxn10867_c)
   Nicotinamide [extracellular] <-> Nicotinamide [cytosol]

24. ATP phosphohydrolase (polar-amino-acid-importing) (rxn18579_c), EC 3.6.3.21
   H2O [extracellular] + ATP [cytosol] + L-Tyrosine [extracellular] -> ADP [cytosol] + Phosphate [cytosol] + H+ [cytosol] + L-Tyrosine [cytosol]

25. Nonpolar-Amino-Acid-Transporting Atpase (rxn18585_c), EC 3.6.3.22
   H2O [extracellular] + ATP [cytosol] + L-Tryptophan [extracellular] -> ADP [cytosol] + Phosphate [cytosol] + L-Tryptophan [cytosol] + H+ [cytosol]

26. deoxyuridine transport via diffusion (extracellular to periplasm) (rxn08377_c)
   Deoxyuridine [extracellular] <-> Deoxyuridine [cytosol]

27. Vitamin B6 Transport (Plasma Membrane) (rxn13097_c)
   Pyridoxol [extracellular] <-> Pyridoxol [cytosol]

28. Cotransport of L-phenylalanine and H+ (rxn40745_c)
   2 L-Phenylalanine [extracellular] + 2 H+ [extracellular] <-> 2 L-Phenylalanine [cytosol] + 2 H+ [cytosol]

29. Folate Transport (Plasma Membrane) (rxn29888_c)
   Folate [extracellular] <-> Folate [cytosol]

30. Monosaccharide-Transporting Atpase (rxn05549_c), EC 3.6.3.17
   Thyminose [extracellular] + H2O [extracellular] + ATP [cytosol] -> ADP [cytosol] + Phosphate [cytosol] + H+ [cytosol] + Thyminose [cytosol]

31. deoxyadenosine transport via diffusion (extracellular to periplasm) (rxn08293_c)
   Deoxyadenosine [extracellular] <-> Deoxyadenosine [cytosol]

32. D-Glucose Transport Via Pep:Pyr Pts (rxn05226_c)
   D-Glucose [extracellular] + Phosphoenolpyruvate [cytosol] -> Pyruvate [cytosol] + D-glucose-6-phosphate [cytosol]

33. Cotransport of L-glycine and H+ (rxn42058_c)
   2 Glycine [extracellular] + 2 H+ [extracellular] <-> 2 Glycine [cytosol] + 2 H+ [cytosol]

34. L-Lysine Transport Out Via Proton Antiport Reversible (rxn05305_c)
   L-Lysine [extracellular] + H+ [extracellular] <-> L-Lysine [cytosol] + H+ [cytosol]

35. sodium independent glutamine/arginine exchange (rxn27379_c)
   L-Arginine [extracellular] + L-Glutamine [extracellular] <-> L-Arginine [cytosol] + L-Glutamine [cytosol]

36. L-Isoleucine Transport In Via Sodium Symport (rxn05241_c)
   L-Isoleucine [extracellular] + Na+ [extracellular] <-> L-Isoleucine [cytosol] + Na+ [cytosol]

37. Cotransport of L-cysteine and H+ (rxn47074_c)
   2 H+ [extracellular] + 2 L-Cysteine [extracellular] <-> 2 H+ [cytosol] + 2 L-Cysteine [cytosol]

38. Trans-Rxnbwi-115637.Ce.Maizeexp.Asn_Asn (rxn05508_c)
   H+ [extracellular] + L-Asparagine [extracellular] <-> H+ [cytosol] + L-Asparagine [cytosol]

39. Cotransport of L-serine and H+ (rxn42988_c)
   2 L-Serine [extracellular] + 2 H+ [extracellular] <-> 2 L-Serine [cytosol] + 2 H+ [cytosol]

40. Cotransport of L-alanine and H+ (rxn47859_c)
   2 L-Alanine [extracellular] + 2 H+ [extracellular] <-> 2 L-Alanine [cytosol] + 2 H+ [cytosol]

41. Trans-Rxnbwi-115637.Ce.Maizeexp.Thr_Thr (rxn05300_c)
   H+ [extracellular] + L-Threonine [extracellular] <-> H+ [cytosol] + L-Threonine [cytosol]